One subsystem of Path2Models BMID000000142035, a genome-scale metabolic model of Cellulosilyticum lentocellum (strain ATCC 49066 / DSM 5427 / NCIMB 11756 / RHM5): 15 reactions and 25 genes.
The model assigns no subsystems; reactions are grouped by the KEGG pathway of their KEGG reaction, so a group may be only a fragment of its pathway. Arrows are two-way because the pipeline did not curate directions.

- H2O + sn-glycero-3-phosphoethanolamine zwitterion <-> H(+) + ethanolamine + sn-glycerol 3-phosphate(2-) in the intracellular. sn-Glycero-3-phosphoethanolamine glycerophosphohydrolase (EC 3.1.4.2, 3.1.4.46), encoded by Clole_0176.
- NH4(+) + acetaldehyde <-> ethanolamine in the intracellular. ethanolamine ammonia-lyase (acetaldehyde-forming) (EC 4.3.1.7), encoded by Clole_4091 or Clole_4092 or Clole_4093 or MetaCyc_GIWK_4235_MONOMER or MetaCyc_GIWK_4236_MONOMER.
- CoA + 1-acyl-sn-glycerol 3-phosphate <-> acyl-CoA + sn-glycerol 3-phosphate(2-) in the intracellular. acyl-CoA:sn-glycerol-3-phosphate 1-O-acyltransferase (EC 2.3.1.15), encoded by Clole_1988 or Clole_2290 or Clole_2312 or MetaCyc_GIWK_2397_MONOMER.
- a 1,2-diacylglycerol-3-phosphate + CoA <-> 1-acyl-sn-glycerol 3-phosphate + acyl-CoA in the intracellular. acyl-CoA:1-acyl-sn-glycerol-3-phosphate 2-O-acyltransferase (EC 2.3.1.51), encoded by Clole_2163 or MetaCyc_GIWK_2269_MONOMER or MetaCyc_GIWK_3784_MONOMER.
- H(+) + NADH(2-) + glycerone phosphate <-> sn-glycerol 3-phosphate(2-) + NAD(+) in the intracellular. sn-Glycerol-3-phosphate:NAD+ 2-oxidoreductase (EC 1.1.1.261, 1.1.1.8, 1.1.1.94), encoded by Clole_2289.
- H(+) + NADPH + glycerone phosphate <-> NADP(+) + sn-glycerol 3-phosphate(2-) in the intracellular. sn-Glycerol-3-phosphate:NADP+ 2-oxidoreductase (EC 1.1.1.261, 1.1.1.94), encoded by Clole_2289 or MetaCyc_GIWK_2396_MONOMER.
- H2O + L-alpha-glycerophosphocholine <-> H(+) + sn-glycerol 3-phosphate(2-) + choline in the intracellular. sn-Glycero-3-phosphocholine glycerophosphohydrolase (EC 3.1.4.2, 3.1.4.46), encoded by Clole_0176.
- H(+) + CMP + 3-(3-sn-phosphatidyl)-sn-glycerol 1-phosphate <-> a CDP-diacylglycerol + sn-glycerol 3-phosphate(2-) in the intracellular. CDP-diacylglycerol:sn-glycerol-3-phosphate 3-phosphatidyltransferase (EC 2.7.8.5), encoded by Clole_2160 or Clole_4015 or MetaCyc_GIWK_2266_MONOMER.
- H(+) + diphosphate(3-) + a CDP-diacylglycerol <-> H(+) + a 1,2-diacylglycerol-3-phosphate + CTP(3-) in the intracellular. CTP:phosphatidate cytidyltransferase (EC 2.7.7.41), encoded by Clole_2422 or MetaCyc_GIWK_2532_MONOMER or MetaCyc_GIWK_4135_MONOMER.
- H(+) + diphosphate(3-) + CDP-glycerol(2-) <-> H(+) + CTP(3-) + sn-glycerol 3-phosphate(2-) in the intracellular. CTP:sn-glycerol-3-phosphate cytidylyltransferase (EC 2.7.7.39), no gene assigned.
- H(+) + CMP + a cardiolipin <-> a CDP-diacylglycerol + sn-glycerol 3-phosphate(2-) in the intracellular. CDP-diacylglycerol:phosphatidylglycerol 3-phosphatidyltransferase (EC 2.7.8.-, 2.7.8.5), encoded by Clole_3638 or Clole_3847.
- alditol + a cardiolipin <-> 2 sn-glycerol 3-phosphate(2-) in the intracellular. R07390 (EC 2.7.8.-), encoded by Clole_3638 or Clole_3847.
- H2O + 3-(3-sn-phosphatidyl)-sn-glycerol 1-phosphate <-> sn-glycerol 3-phosphate(2-) + phosphate in the intracellular. Phosphatidylglycerophosphate phosphohydrolase (EC 3.1.3.27), no gene assigned.
- H(+) + NADPH + glycerone phosphate <-> sn-glycerol 1-phosphate(2-) + NADP(+) in the intracellular. sn-Glycerol-1-phosphate:NADP 2-oxidoreductase (EC 1.1.1.261), encoded by MetaCyc_GIWK_2817_MONOMER.
- H(+) + a diacylglycerolhomoserine + 5'-S-methyl-5'-thioadenosine <-> S-adenosyl-L-methionine + 1,2-diacyl-sn-glycerol in the intracellular. S-adenosyl-L-methionine:1,2-diacyl-sn-glycerol 3-amino-3-carboxypropyltransferase, encoded by Clole_3992.

Subsystem: Glycerophospholipid metabolism